# Cardiolipin Biosynthesis CL(10:0(3-OH)/16:1(9Z)/10:0(3-OH)/16:1(9Z)) (SMP0670958)

Organism: Escherichia coli (strain MS 21-1)
Category: Metabolite Pathway / Metabolic
Propagated by homology from SMP0641356

## Description
Phospholipids are membrane components in E. coli. The major phospholipids of E. coli are phosphatidylethanolamine, phosphatidylglycerol, and cardiolipin. All phospholipids contain sn-glycerol-3-phosphate esterified with fatty acids at the sn-1 and sn-2 positions. The reaction starts from a glycerone phosphate (dihydroxyacetone phosphate) produced in glycolysis. The glycerone phosphate is transformed into an sn-glycerol 3-phosphate (glycerol 3 phosphate) by NADPH-driven glycerol-3-phosphate dehydrogenase. sn-Glycerol 3-phosphate is transformed to a 1-acyl-sn-glycerol 3-phosphate (lysophosphatidic acid). This can be achieved by an sn-glycerol-3-phosphate acyltransferase that interacts either with a long-chain acyl-CoA or with an acyl-[acp]. The 1-acyl-sn-glycerol 3-phosphate is transformed into a 1,2-diacyl-sn-glycerol 3-phosphate (phosphatidic acid) through a 1-acylglycerol-3-phosphate O-acyltransferase. This compound is then converted into a CPD-diacylglycerol through a CTP phosphatidate cytididyltransferase. CPD-diacylglycerol can be transformed either into an L-1-phosphatidylserine or an L-1-phosphatidylglycerol-phosphate through a phosphatidylserine synthase or a phosphatidylglycerophosphate synthase, respectively. The L-1-phosphatidylserine transforms into L-1-phosphatidylethanolamine through a phosphatidylserine decarboxylase. On the other hand, L-1-phosphatidylglycerol-phosphate gets transformed into an L-1-phosphatidyl-glycerol through a phosphatidylglycerophosphatase. These 2 products combine to produce a cardiolipin and an ethanolamine. The L-1 phosphatidyl-glycerol can also interact with cardiolipin synthase resulting in a glycerol and a cardiolipin.